One subsystem of KBase model GCF_000024765.1, a genome-scale metabolic model of Halothiobacillus neapolitanus c2: 12 reactions and 7 genes.
The model file names no subsystems; reactions are grouped by the subsystem or pathway that their identifiers have in BiGG, VMH, KEGG or MetaCyc, so a group may be only a fragment of its pathway.

reaction | equation | compartment | EC | gene rule | PMID
dimethyallyl diphosphate:NADP+ oxidoreductase | NADPH + H+ + 1-Hydroxy-2-methyl-2-butenyl 4-diphosphate -> H2O + NADP + DMAPP | cytosol | 1.17.1.2 | HNEAP_RS11110 | -
Dimethylallyl-diphosphate:isopentenyl-diphosphate | Isopentenyldiphosphate + DMAPP -> PPi + H+ + Geranyldiphosphate | cytosol | 2.5.1.1 | HNEAP_RS00790 and HNEAP_RS08365 | -
Geranyl-diphosphate:isopentenyl-diphosphate geranyltrans-transferase | Isopentenyldiphosphate + Geranyldiphosphate -> PPi + H+ + Farnesyldiphosphate | cytosol | 2.5.1.10 | HNEAP_RS00790 and HNEAP_RS08365 | -
trans,trans-Farnesyl-diphosphate:isopentenyl-diphosphate farnesyltranstransferase | Isopentenyldiphosphate + Farnesyldiphosphate -> PPi + H+ + Geranylgeranyl diphosphate | cytosol | 2.5.1.29 | HNEAP_RS00790 | -
Undecaprenyl diphosphate synthase | 8 Isopentenyldiphosphate + Farnesyldiphosphate <-> 8 PPi + 8 H+ + Bactoprenyl diphosphate | cytosol | 2.5.1.31 | HNEAP_RS07265 | -
1-Deoxy-D-xylulose-5-phosphate isomeroreductase | NADP + 2-C-methyl-D-erythritol4-phosphate <-> NADPH + H+ + 1-deoxy-D-xylulose5-phosphate | cytosol | 1.1.1.267 | HNEAP_RS07255 | -
1-hydroxy-2-methyl-2-(E)-butenyl 4-diphosphate reductase (dmpp) | NADH + H+ + 1-Hydroxy-2-methyl-2-butenyl 4-diphosphate -> H2O + NAD + DMAPP | cytosol | 1.17.1.2 | HNEAP_RS11110 | -
isopentenyl-diphosphate:NAD+ oxidoreductase | NADH + H+ + 1-Hydroxy-2-methyl-2-butenyl 4-diphosphate -> H2O + NAD + Isopentenyldiphosphate | cytosol | 1.17.1.2 | HNEAP_RS11110 | -
isopentenyl-diphosphate:NAD(P)+ oxidoreductase | NADPH + H+ + 1-Hydroxy-2-methyl-2-butenyl 4-diphosphate -> H2O + NADP + Isopentenyldiphosphate | cytosol | 1.17.1.2 | HNEAP_RS11110 | -
CTP: 2-C-Methyl-D-erythritol 4-phosphate cytidylyltransferase | CTP + 2-C-methyl-D-erythritol4-phosphate -> PPi + 4--cytidine5-diphospho-2-C-methyl-D-erythritol | cytosol | 2.7.7.60 | - | -
ATP:4-(Cytidine 5'-diphospho)-2-C-methyl-D-erythritol 2-phosphotransferase | ATP + 4--cytidine5-diphospho-2-C-methyl-D-erythritol <-> ADP + H+ + 2-phospho-4--cytidine5-diphospho-2-C-methyl-D-erythritol | cytosol | 2.7.1.148 | HNEAP_RS05875 | -
2-Phospho-4-(cytidine 5'-diphospho)-2-C-methyl-D-erythritol CMP-lyase (cyclizing) | 2-phospho-4--cytidine5-diphospho-2-C-methyl-D-erythritol <-> CMP + 2-C-methyl-D-erythritol2-4-cyclodiphosphate | cytosol | 4.6.1.12 | HNEAP_RS03370 | -

Subsystem: Terpenoid backbone biosynthesis